One subsystem of model_acaldus2 (ruirnunes/MicrobialCommunity), a genome-scale metabolic model of an organism or community that the file does not name: 466 reactions and 313 genes (part 3 of 3).

reaction | equation | compartment | EC | gene rule | PMID
(S)-1-Pyrroline-5-carboxylate + NAD+ + 2 H2O => L-Glutamate + NADH + H+ | (S)-1-Pyrroline-5-carboxylate + NAD+ + 2 H2O -> NADH + L-Glutamate + H+ | cytoplasmic | 1.2.1.88 | Atc_0948 | -
ATP + Xanthosine 5'-phosphate + L-Glutamine + H2O => AMP + Diphosphate + GMP + L-Glutamate | L-Glutamine + ATP + H2O + Xanthosine 5'-phosphate -> Diphosphate + AMP + L-Glutamate + GMP | cytoplasmic | 6.3.5.2 | Atc_1515 | -
ATP + GMP <=> ADP + GDP | ATP + GMP <-> ADP + GDP | cytoplasmic | 2.7.4.8 | Atc_1969 | -
GMP + H2O => Guanosine + Orthophosphate | H2O + GMP -> Guanosine + Orthophosphate | cytoplasmic | 3.1.3.5 | Atc_0305 | -
N-(5'-Phospho-D-1'-ribulosylformimino)-5-amino-1-(5''-phospho-D-ribosyl)-4-imidazolecarboxamide + L-Glutamine => D-erythro-1-(Imidazol-4-yl)glycerol 3-phosphate + 1-(5'-Phosphoribosyl)-5-amino-4-imidazolecarboxamide + L-Glutamate | N-(5'-Phospho-D-1'-ribulosylformimino)-5-amino-1-(5''-phospho-D-ribosyl)-4-imidazolecarboxamide + L-Glutamine -> D-erythro-1-(Imidazol-4-yl)glycerol 3-phosphate + 1-(5'-Phosphoribosyl)-5-amino-4-imidazolecarboxamide + L-Glutamate | cytoplasmic | 4.3.2.10 | Atc_0350 and Atc_0352 | -
D-erythro-1-(Imidazol-4-yl)glycerol 3-phosphate => 3-(Imidazol-4-yl)-2-oxopropyl phosphate + H2O | D-erythro-1-(Imidazol-4-yl)glycerol 3-phosphate -> 3-(Imidazol-4-yl)-2-oxopropyl phosphate + H2O | cytoplasmic | 4.2.1.19 | Atc_0353 | -
L-Glutamine + H2O => L-Glutamate + Ammonia | L-Glutamine + H2O -> Ammonia + L-Glutamate | cytoplasmic | 6.3.5.13, 4.3.3.6, 1.4.1.14, 1.4.1.13, 3.5.1.2, 6.3.4.2, 4.3.2.10, 1.4.7.1, 3.5.1.38, 6.3.5.2, 6.3.5.5, 6.3.5.4 | Atc_1780 or Atc_0352 or Atc_0656 or Atc_0352 or Atc_1829 or Atc_0658 or Atc_1515 or Atc_1781 or Atc_0782 or Atc_0350 | -
Chorismate <=> Prephenate | Chorismate <-> Prephenate | cytoplasmic | 5.4.99.5 | Atc_0410 or Atc_1388 | -
Prephenate + NAD+ => 3-(4-Hydroxyphenyl)pyruvate + CO2 + NADH + H+ | NAD+ + Prephenate -> 3-(4-Hydroxyphenyl)pyruvate + CO2 + NADH + H+ | cytoplasmic | 1.3.1.12 | Atc_1391 | -
Prephenate <=> Phenylpyruvate + H2O + CO2 | Prephenate <-> Phenylpyruvate + CO2 + H2O | cytoplasmic | 4.2.1.91, 4.2.1.51 | Atc_1388 | -
Chorismate => Pyruvate + 4-Hydroxybenzoate | Chorismate -> 4-Hydroxybenzoate + Pyruvate | cytoplasmic | 4.1.3.40 | Atc_0521 | -
all-trans-Octaprenyl diphosphate + 4-Hydroxybenzoate => Diphosphate + 3-Octaprenyl-4-hydroxybenzoate | all-trans-Octaprenyl diphosphate + 4-Hydroxybenzoate -> Diphosphate + 3-Octaprenyl-4-hydroxybenzoate | cytoplasmic | 2.5.1.39 | Atc_0520 | -
3-Octaprenyl-4-hydroxybenzoate => CO2 + 2-Octaprenylphenol | 3-Octaprenyl-4-hydroxybenzoate -> 2-Octaprenylphenol + CO2 | cytoplasmic | 4.1.1.98 | Atc_1752 | -
2 ATP + 3 H2O + NAD+ + 2-Octaprenylphenol => 2 Orthophosphate + 2 ADP + NADH + H+ + 2-Octaprenyl-6-hydroxyphenol | 2-Octaprenylphenol + 2 ATP + NAD+ + 3 H2O -> 2 ADP + 2-Octaprenyl-6-hydroxyphenol + 2 Orthophosphate + NADH + H+ | cytoplasmic | - | - | -
ATP + beta-D-Fructose 6-phosphate => ADP + beta-D-Fructose 1,6-bisphosphate | ATP + beta-D-Fructose 6-phosphate -> ADP + beta-D-Fructose 1,6-bisphosphate | cytoplasmic | 2.7.1.11 | Atc_1533 | -
beta-D-Fructose 1,6-bisphosphate + H2O => beta-D-Fructose 6-phosphate + Orthophosphate | H2O + beta-D-Fructose 1,6-bisphosphate -> Orthophosphate + beta-D-Fructose 6-phosphate | cytoplasmic | 3.1.3.11 | Atc_2865 or Atc_0823 or Atc_0070 | -
D-Xylulose 5-phosphate <=> D-Ribulose 5-phosphate | D-Xylulose 5-phosphate <-> D-Ribulose 5-phosphate | cytoplasmic | 5.1.3.1 | Atc_0077 | -
D-Arabinose 5-phosphate <=> D-Ribulose 5-phosphate | D-Arabinose 5-phosphate <-> D-Ribulose 5-phosphate | cytoplasmic | - | - | -
D-Ribulose 5-phosphate => L-3,4-Dihydroxybutan-2-one 4-phosphate + Formate | D-Ribulose 5-phosphate -> L-3,4-Dihydroxybutan-2-one 4-phosphate + Formate | cytoplasmic | 4.1.99.12 | Atc_0583 | -
5-Amino-6-(1-D-ribitylamino)uracil + L-3,4-Dihydroxybutan-2-one 4-phosphate => 6,7-Dimethyl-8-(D-ribityl)lumazine + 2 H2O + Orthophosphate | L-3,4-Dihydroxybutan-2-one 4-phosphate + 5-Amino-6-(1-D-ribitylamino)uracil -> 6,7-Dimethyl-8-(D-ribityl)lumazine + Orthophosphate + 2 H2O | cytoplasmic | 2.5.1.78 | Atc_0584 | -
2 6,7-Dimethyl-8-(D-ribityl)lumazine => Riboflavin + 5-Amino-6-(1-D-ribitylamino)uracil | 2 6,7-Dimethyl-8-(D-ribityl)lumazine -> 5-Amino-6-(1-D-ribitylamino)uracil + Riboflavin | cytoplasmic | 2.5.1.9 | Atc_0582 | -
ATP + Riboflavin => ADP + FMN | ATP + Riboflavin -> ADP + FMN | cytoplasmic | 2.7.1.26 | Atc_1734 | -
ATP + FMN <=> Diphosphate + FAD | ATP + FMN <-> Diphosphate + FAD | cytoplasmic | 2.7.7.2 | Atc_1734 | -
beta-D-Glucose 6-phosphate + NADP+ => D-Glucono-1,5-lactone 6-phosphate + NADPH + H+ | NADP+ + beta-D-Glucose 6-phosphate -> D-Glucono-1,5-lactone 6-phosphate + NADPH + H+ | cytoplasmic | 1.1.1.49, 1.1.1.363 | Atc_0952 | -
D-Glucono-1,5-lactone 6-phosphate + H2O => 6-Phospho-D-gluconate | D-Glucono-1,5-lactone 6-phosphate + H2O -> 6-Phospho-D-gluconate | cytoplasmic | 3.1.1.31 | Atc_0250 | -
6-Phospho-D-gluconate + NADP+ => D-Ribulose 5-phosphate + CO2 + NADPH + H+ | NADP+ + 6-Phospho-D-gluconate -> D-Ribulose 5-phosphate + NADPH + CO2 + H+ | cytoplasmic | 1.1.1.44, 1.1.1.351 | Atc_0953 | -
UDP-glucose + D-Fructose <=> UDP + Sucrose | D-Fructose + UDP-glucose <-> UDP + Sucrose | cytoplasmic | 2.4.1.13 | Atc_1727 or Atc_1728 | -
ATP + UTP + Ammonia => ADP + Orthophosphate + CTP | UTP + Ammonia + ATP -> CTP + ADP + Orthophosphate | cytoplasmic | 6.3.4.2 | Atc_1829 | -
CTP + Phosphatidate => Diphosphate + CDP-diacylglycerol | CTP + Phosphatidate -> CDP-diacylglycerol + Diphosphate | cytoplasmic | 2.7.7.41 | Atc_0846 or Atc_0292 | -
CDP-diacylglycerol + sn-Glycerol 3-phosphate => CMP + Phosphatidylglycerophosphate | CDP-diacylglycerol + sn-Glycerol 3-phosphate -> Phosphatidylglycerophosphate + CMP | cytoplasmic | 2.7.8.5 | Atc_1821 | -
Phosphatidylglycerophosphate + H2O => Phosphatidylglycerol + Orthophosphate | Phosphatidylglycerophosphate + H2O -> Phosphatidylglycerol + Orthophosphate | cytoplasmic | 3.1.3.27 | Atc_0924 | -
2 Phosphatidylglycerol => Cardiolipin + Glycerol | 2 Phosphatidylglycerol -> Cardiolipin + Glycerol | cytoplasmic | - | - | -
ATP + Glycerol => ADP + sn-Glycerol 3-phosphate | ATP + Glycerol -> ADP + sn-Glycerol 3-phosphate | cytoplasmic | 2.7.1.30 | Atc_2722 | -
Acyl phosphate + sn-Glycerol 3-phosphate => 1-Acyl-sn-glycerol 3-phosphate + Orthophosphate | Acyl phosphate + sn-Glycerol 3-phosphate -> Orthophosphate + 1-Acyl-sn-glycerol 3-phosphate | cytoplasmic | 2.3.1.275 | Atc_2777 | -
1-Acyl-sn-glycerol 3-phosphate + Acyl-CoA => Phosphatidate + CoA | Acyl-CoA + 1-Acyl-sn-glycerol 3-phosphate -> Phosphatidate + CoA | cytoplasmic | 2.3.1.51 | Atc_1783 or Atc_2793 | -
CTP + H2O => CMP + Diphosphate | CTP + H2O -> Diphosphate + CMP | cytoplasmic | 3.6.1.9, 3.6.1.8, 3.6.1.65 | Atc_2819 | -
2-C-Methyl-D-erythritol 4-phosphate + CTP => 4-(Cytidine 5'-diphospho)-2-C-methyl-D-erythritol + Diphosphate | CTP + 2-C-Methyl-D-erythritol 4-phosphate -> Diphosphate + 4-(Cytidine 5'-diphospho)-2-C-methyl-D-erythritol | cytoplasmic | 2.7.7.60 | Atc_2485 | -
4-(Cytidine 5'-diphospho)-2-C-methyl-D-erythritol + ATP => 2-Phospho-4-(cytidine 5'-diphospho)-2-C-methyl-D-erythritol + ADP | 4-(Cytidine 5'-diphospho)-2-C-methyl-D-erythritol + ATP -> ADP + 2-Phospho-4-(cytidine 5'-diphospho)-2-C-methyl-D-erythritol | cytoplasmic | 2.7.1.148 | Atc_0461 | -
2-Phospho-4-(cytidine 5'-diphospho)-2-C-methyl-D-erythritol => 2-C-Methyl-D-erythritol 2,4-cyclodiphosphate + CMP | 2-Phospho-4-(cytidine 5'-diphospho)-2-C-methyl-D-erythritol -> 2-C-Methyl-D-erythritol 2,4-cyclodiphosphate + CMP | cytoplasmic | 4.6.1.12 | Atc_2484 | -
2-C-Methyl-D-erythritol 2,4-cyclodiphosphate + Reduced flavodoxin => 1-Hydroxy-2-methyl-2-butenyl 4-diphosphate + H2O + Oxidized flavodoxin | 2-C-Methyl-D-erythritol 2,4-cyclodiphosphate + 2 H+ + Reduced flavodoxin -> 1-Hydroxy-2-methyl-2-butenyl 4-diphosphate + Oxidized flavodoxin + H2O | cytoplasmic | 1.17.7.3 | Atc_1369 | -
1-Hydroxy-2-methyl-2-butenyl 4-diphosphate + 2 Reduced ferredoxin + 2 H+ => Isopentenyl diphosphate + 2 Oxidized ferredoxin + H2O | 1-Hydroxy-2-methyl-2-butenyl 4-diphosphate + 2 Reduced ferredoxin + 2 H+ -> Isopentenyl diphosphate + 2 Oxidized ferredoxin + H2O | cytoplasmic | 1.17.7.4 | Atc_0067 | -
Geranyl diphosphate + Isopentenyl diphosphate => Diphosphate + trans,trans-Farnesyl diphosphate | Geranyl diphosphate + Isopentenyl diphosphate -> Diphosphate + trans,trans-Farnesyl diphosphate | cytoplasmic | 2.5.1.10 | Atc_2157 | -
Dimethylallyl diphosphate + Isopentenyl diphosphate => Diphosphate + Geranyl diphosphate | Dimethylallyl diphosphate + Isopentenyl diphosphate -> Geranyl diphosphate + Diphosphate | cytoplasmic | 2.5.1.1 | Atc_2157 | -
ATP + 5-Phospho-alpha-D-ribose 1-diphosphate <=> 1-(5-Phospho-D-ribosyl)-ATP + Diphosphate | ATP + 5-Phospho-alpha-D-ribose 1-diphosphate <-> 1-(5-Phospho-D-ribosyl)-ATP + Diphosphate | cytoplasmic | 2.4.2.17 | Atc_0356 | -
1-(5-Phospho-D-ribosyl)-ATP + H2O => Phosphoribosyl-AMP + Diphosphate | 1-(5-Phospho-D-ribosyl)-ATP + H2O -> Diphosphate + Phosphoribosyl-AMP | cytoplasmic | 3.6.1.31 | Atc_0349 | -
Phosphoribosyl-AMP + H2O => 5-(5-Phospho-D-ribosylaminoformimino)-1-(5-phosphoribosyl)-imidazole-4-carboxamide | H2O + Phosphoribosyl-AMP -> 5-(5-Phospho-D-ribosylaminoformimino)-1-(5-phosphoribosyl)-imidazole-4-carboxamide | cytoplasmic | 3.5.4.19 | Atc_0349 | -
5-(5-Phospho-D-ribosylaminoformimino)-1-(5-phosphoribosyl)-imidazole-4-carboxamide => N-(5'-Phospho-D-1'-ribulosylformimino)-5-amino-1-(5''-phospho-D-ribosyl)-4-imidazolecarboxamide | 5-(5-Phospho-D-ribosylaminoformimino)-1-(5-phosphoribosyl)-imidazole-4-carboxamide -> N-(5'-Phospho-D-1'-ribulosylformimino)-5-amino-1-(5''-phospho-D-ribosyl)-4-imidazolecarboxamide | cytoplasmic | 5.3.1.16 | Atc_0350 or Atc_0351 | -
Orotate + 5-Phospho-alpha-D-ribose 1-diphosphate <=> Orotidine 5'-phosphate + Diphosphate | Orotate + 5-Phospho-alpha-D-ribose 1-diphosphate <-> Diphosphate + Orotidine 5'-phosphate | cytoplasmic | 2.4.2.10 | Atc_1399 | -
Orotidine 5'-phosphate => UMP + CO2 | Orotidine 5'-phosphate -> CO2 + UMP | cytoplasmic | 4.1.1.23 | Atc_1398 | -
ATP + D-Ribose 5-phosphate <=> AMP + 5-Phospho-alpha-D-ribose 1-diphosphate | D-Ribose 5-phosphate + ATP <-> AMP + 5-Phospho-alpha-D-ribose 1-diphosphate | cytoplasmic | 2.7.6.1 | Atc_0459 | -
5-Methyltetrahydrofolate + NADP+ <=> 5,10-Methylenetetrahydrofolate + NADPH + H+ | NADP+ + 5-Methyltetrahydrofolate <-> 5,10-Methylenetetrahydrofolate + NADPH + H+ | cytoplasmic | 1.5.1.20 | Atc_0335 | -
5-Methyltetrahydrofolate + NAD+ <=> 5,10-Methylenetetrahydrofolate + NADH + H+ | 5-Methyltetrahydrofolate + NAD+ <-> 5,10-Methylenetetrahydrofolate + NADH + H+ | cytoplasmic | 1.5.1.20 | Atc_0335 | -
5,10-Methylenetetrahydrofolate + NADP+ <=> 5,10-Methenyltetrahydrofolate + NADPH | 5,10-Methylenetetrahydrofolate + NADP+ <-> NADPH + 5,10-Methenyltetrahydrofolate | cytoplasmic | 1.5.1.5 | Atc_2145 | -
5,10-Methenyltetrahydrofolate + H2O <=> 10-Formyltetrahydrofolate + H+ | 5,10-Methenyltetrahydrofolate + H2O <-> 10-Formyltetrahydrofolate + H+ | cytoplasmic | 3.5.4.9 | Atc_2145 | -
AMP + Sulfite + FAD <=> Adenylyl sulfate + FADH2 | FAD + AMP + Sulfite <-> FADH2 + Adenylyl sulfate | cytoplasmic | 1.8.99.2 | Atc_3p19 | -
Diphosphate + Adenylyl sulfate <=> ATP + Sulfate | Diphosphate + Adenylyl sulfate <-> ATP + Sulfate | cytoplasmic | 2.7.7.4 | Atc_2207 | -
UDP-3-O-(3-hydroxytetradecanoyl)-D-glucosamine + (3R)-3-Hydroxytetradecanoyl-[acyl-carrier protein] => UDP-2,3-bis(3-hydroxytetradecanoyl)glucosamine + Acyl-carrier protein | (3R)-3-Hydroxytetradecanoyl-[acyl-carrier protein] + UDP-3-O-(3-hydroxytetradecanoyl)-D-glucosamine -> UDP-2,3-bis(3-hydroxytetradecanoyl)glucosamine + Acyl-carrier protein | cytoplasmic | 2.3.1.191 | Atc_0851 | -
UDP-2,3-bis(3-hydroxytetradecanoyl)glucosamine + Lipid X => UDP + Lipid A disaccharide | Lipid X + UDP-2,3-bis(3-hydroxytetradecanoyl)glucosamine -> UDP + Lipid A disaccharide | cytoplasmic | 2.4.1.182 | Atc_0856 | -
ATP + Lipid A disaccharide => ADP + 2,3,2'3'-Tetrakis(3-hydroxytetradecanoyl)-D-glucosaminyl-1,6-beta-D-glucosamine 1,4'-bisphosphate | Lipid A disaccharide + ATP -> ADP + 2,3,2'3'-Tetrakis(3-hydroxytetradecanoyl)-D-glucosaminyl-1,6-beta-D-glucosamine 1,4'-bisphosphate | cytoplasmic | 2.7.1.130 | Atc_0324 | -
UDP-2,3-bis(3-hydroxytetradecanoyl)glucosamine + H2O => UMP + Lipid X | UDP-2,3-bis(3-hydroxytetradecanoyl)glucosamine + H2O -> Lipid X + UMP | cytoplasmic | 3.6.1.54 | Atc_2449 | -
(3R)-3-Hydroxytetradecanoyl-[acyl-carrier protein] => trans-Tetradec-2-enoyl-[acp] + H2O | (3R)-3-Hydroxytetradecanoyl-[acyl-carrier protein] -> trans-Tetradec-2-enoyl-[acp] + H2O | cytoplasmic | 4.2.1.59, 2.3.1.86, 2.3.1.85 | Atc_2646 or Atc_0852 | -
trans-Tetradec-2-enoyl-[acp] + NADPH + H+ => Tetradecanoyl-[acp] + NADP+ | trans-Tetradec-2-enoyl-[acp] + NADPH + H+ -> NADP+ + Tetradecanoyl-[acp] | cytoplasmic | 1.3.1.104, 1.3.1.10, 2.3.1.86, 2.3.1.85 | - | -
Tetradecanoyl-[acp] + Lauroyl-KDO2-lipid IV(A) => KDO2-lipid A + Acyl-carrier protein | Lauroyl-KDO2-lipid IV(A) + Tetradecanoyl-[acp] -> KDO2-lipid A + Acyl-carrier protein | cytoplasmic | 2.3.1.243 | - | -
Tetradecanoyl-[acp] + H2O => Acyl-carrier protein + Tetradecanoic acid | Tetradecanoyl-[acp] + H2O -> Tetradecanoic acid + Acyl-carrier protein | cytoplasmic | 3.1.2.14 | Atc_2798 | -
trans-Tetradec-2-enoyl-[acp] + NADH + H+ => Tetradecanoyl-[acp] + NAD+ | trans-Tetradec-2-enoyl-[acp] + NADH + H+ -> NAD+ + Tetradecanoyl-[acp] | cytoplasmic | 1.3.1.9 | Atc_2445 | -
Acyl-[acyl-carrier protein] + Malonyl-[acyl-carrier protein] => 3-Oxoacyl-[acyl-carrier protein] + CO2 + Acyl-carrier protein | Malonyl-[acyl-carrier protein] + Acyl-[acyl-carrier protein] -> CO2 + 3-Oxoacyl-[acyl-carrier protein] + Acyl-carrier protein | cytoplasmic | 2.3.1.179, 2.3.1.41 | Atc_1018 | -
3-Oxoacyl-[acyl-carrier protein] + NADPH + H+ => (3R)-3-Hydroxyacyl-[acyl-carrier protein] + NADP+ | NADPH + 3-Oxoacyl-[acyl-carrier protein] + H+ -> NADP+ + (3R)-3-Hydroxyacyl-[acyl-carrier protein] | cytoplasmic | 1.1.1.100 | Atc_1440 or Atc_1016 | -
(3R)-3-Hydroxyacyl-[acyl-carrier protein] => trans-2,3-Dehydroacyl-[acyl-carrier protein] + H2O | (3R)-3-Hydroxyacyl-[acyl-carrier protein] -> trans-2,3-Dehydroacyl-[acyl-carrier protein] + H2O | cytoplasmic | 4.2.1.59 | Atc_0852 | -
Dodecanoyl-[acyl-carrier protein] + H2O => Acyl-carrier protein + Dodecanoic acid | Dodecanoyl-[acyl-carrier protein] + H2O -> Dodecanoic acid + Acyl-carrier protein | cytoplasmic | 3.1.2.21, 3.1.2.14 | Atc_2798 | -
trans-Dodec-2-enoyl-[acp] + NADPH + H+ => Dodecanoyl-[acyl-carrier protein] + NADP+ | trans-Dodec-2-enoyl-[acp] + NADPH + H+ -> NADP+ + Dodecanoyl-[acyl-carrier protein] | cytoplasmic | 1.3.1.104, 1.3.1.10, 2.3.1.86, 2.3.1.85 | - | -
trans-Dec-2-enoyl-[acp] + NADH + H+ => Decanoyl-[acp] + NAD+ | trans-Dec-2-enoyl-[acp] + NADH + H+ -> Decanoyl-[acp] + NAD+ | cytoplasmic | 1.3.1.9 | Atc_2445 | -
trans-Oct-2-enoyl-[acp] + NADH + H+ => Octanoyl-[acp] + NAD+ | trans-Oct-2-enoyl-[acp] + NADH + H+ -> Octanoyl-[acp] + NAD+ | cytoplasmic | 1.3.1.9 | Atc_2445 | -
trans-Hex-2-enoyl-[acp] + NADH + H+ => Hexanoyl-[acp] + NAD+ | NADH + trans-Hex-2-enoyl-[acp] + H+ -> Hexanoyl-[acp] + NAD+ | cytoplasmic | 1.3.1.9 | Atc_2445 | -
But-2-enoyl-[acyl-carrier protein] + NADH + H+ => Butyryl-[acp] + NAD+ | But-2-enoyl-[acyl-carrier protein] + NADH + H+ -> NAD+ + Butyryl-[acp] | cytoplasmic | 1.3.1.9 | Atc_2445 | -
L-Cysteine + H2O => Hydrogen sulfide + Pyruvate + Ammonia | L-Cysteine + H2O -> Ammonia + Pyruvate + Hydrogen sulfide | cytoplasmic | 4.4.1.13, 4.4.1.28, 4.4.1.1 | Atc_2633 | -
Sulfur (cytop) + 4 H+ (perip) + 2 Ferrocytochrome c (cytop) <=> 2 H+ (cytop) + Hydrogen sulfide (cytop) + 2 Ferricytochrome c (cytop) | 2 Ferrocytochrome c [cytoplasmic] + 4 H+ [periplasmic] + Sulfur [cytoplasmic] <-> 2 Ferricytochrome c [cytoplasmic] + 2 H+ [cytoplasmic] + Hydrogen sulfide [cytoplasmic] | several | 1.8.2.3 | - | -
Thiosulfate (cytop) + 5 H2O (cytop) + 8 Ferricytochrome c (cytop) => 2 Sulfate (cytop) + 7 H+ (perip) + 8 Ferrocytochrome c (cytop) | 8 Ferricytochrome c [cytoplasmic] + Thiosulfate [cytoplasmic] + 5 H2O [cytoplasmic] -> 8 Ferrocytochrome c [cytoplasmic] + 7 H+ [periplasmic] + 2 Sulfate [cytoplasmic] | several | - | - | -
Hydrogen peroxide + 2 Glutathione => Glutathione disulfide + 2 H2O | Hydrogen peroxide + 2 Glutathione -> Glutathione disulfide + 2 H2O | cytoplasmic | 1.11.1.9 | Atc_2782 | -
2-Phospho-D-glycerate <=> 3-Phospho-D-glycerate | 2-Phospho-D-glycerate <-> 3-Phospho-D-glycerate | cytoplasmic | 5.4.2.12, 5.4.2.11 | Atc_2668 or Atc_1329 | -
H2O + CO2 + D-Ribulose 1,5-bisphosphate => 2 3-Phospho-D-glycerate | D-Ribulose 1,5-bisphosphate + CO2 + H2O -> 2 3-Phospho-D-glycerate | cytoplasmic | 4.1.1.39 | Atc_1661 and Atc_0927 | -
IMP + NAD+ + H2O <=> Xanthosine 5'-phosphate + NADH + H+ | IMP + NAD+ + H2O <-> NADH + Xanthosine 5'-phosphate + H+ | cytoplasmic | 1.1.1.205 | Atc_1514 | -
Xanthosine 5'-phosphate + H2O => Xanthosine + Orthophosphate | H2O + Xanthosine 5'-phosphate -> Xanthosine + Orthophosphate | cytoplasmic | 3.1.3.5 | Atc_0305 | -
ATP + Xanthosine 5'-phosphate + Ammonia => AMP + Diphosphate + GMP | Ammonia + ATP + Xanthosine 5'-phosphate -> Diphosphate + AMP + GMP | cytoplasmic | 6.3.5.2 | Atc_1515 | -
(S)-Malate <=> Fumarate + H2O | (S)-Malate <-> Fumarate + H2O | cytoplasmic | 4.2.1.2 | Atc_0409 | -
ATP + Deamino-NAD+ + Ammonia => AMP + Diphosphate + NAD+ | Ammonia + Deamino-NAD+ + ATP -> Diphosphate + AMP + NAD+ | cytoplasmic | 6.2.1.39 | - | -
Deamino-NAD+ + H2O => AMP + Nicotinate D-ribonucleotide | Deamino-NAD+ + H2O -> AMP + Nicotinate D-ribonucleotide | cytoplasmic | 3.6.1.9, 3.6.1.22 | Atc_2819 | -
Starch + n H2O => (n+1) Maltodextrin | H2O + 2 Starch -> Maltodextrin | cytoplasmic | 3.2.1.68 | Atc_2253 | -
Maltodextrin + H2O => Maltose | Maltodextrin + H2O -> 2 Maltose | cytoplasmic | 3.2.1.133, 3.2.1.2, 3.2.1.1 | Atc_0525 | -
Amylose + n D-Glucose <=> n Maltose | Amylose + 2 D-Glucose <-> 2 Maltose + H2O | cytoplasmic | 2.4.1.25 | Atc_0526 | -
Nitrite + 3 NADH + 3 H+ => Ammonia + 3 NAD+ + 2 H2O | 3 NADH + 3 H+ + Nitrite -> Ammonia + 3 NAD+ + 2 H2O | cytoplasmic | 1.7.1.4, 1.7.1.15 | Atc_1126 | -
ATP + D-Fructose => ADP + D-Fructose 6-phosphate | D-Fructose + ATP -> ADP + D-Fructose 6-phosphate | cytoplasmic | 2.7.1.1, 2.7.1.4 | Atc_1729 | -
ATP + D-Fructose => ADP + beta-D-Fructose 6-phosphate | D-Fructose + ATP -> ADP + beta-D-Fructose 6-phosphate | cytoplasmic | 2.7.1.3 | - | -
GTP + 3 H2O => Formate + 2,5-Diamino-6-(5-phospho-D-ribosylamino)pyrimidin-4(3H)-one + Diphosphate | GTP + 3 H2O -> 2,5-Diamino-6-(5-phospho-D-ribosylamino)pyrimidin-4(3H)-one + Diphosphate + Formate | cytoplasmic | 3.5.4.25 | Atc_0583 | -
2,5-Diamino-6-(5-phospho-D-ribosylamino)pyrimidin-4(3H)-one + H2O => 5-Amino-6-(5'-phosphoribosylamino)uracil + Ammonia | 2,5-Diamino-6-(5-phospho-D-ribosylamino)pyrimidin-4(3H)-one + H2O -> 5-Amino-6-(5'-phosphoribosylamino)uracil + Ammonia | cytoplasmic | 3.5.4.26 | Atc_0581 | -
5-Amino-6-(5'-phosphoribosylamino)uracil + NADPH + H+ => 5-Amino-6-(5'-phospho-D-ribitylamino)uracil + NADP+ | NADPH + 5-Amino-6-(5'-phosphoribosylamino)uracil + H+ -> NADP+ + 5-Amino-6-(5'-phospho-D-ribitylamino)uracil | cytoplasmic | 1.1.1.193 | Atc_0581 | -
5-Amino-6-(5'-phospho-D-ribitylamino)uracil + H2O => 5-Amino-6-(1-D-ribitylamino)uracil + Orthophosphate | 5-Amino-6-(5'-phospho-D-ribitylamino)uracil + H2O -> 5-Amino-6-(1-D-ribitylamino)uracil + Orthophosphate | cytoplasmic | 3.1.3.104 | - | -
dGMP + H2O => Deoxyguanosine + Orthophosphate | dGMP + H2O -> Orthophosphate + Deoxyguanosine | cytoplasmic | 3.1.3.89, 3.1.3.5 | Atc_0305 | -
Deoxyguanosine + Orthophosphate => Guanine + 2-Deoxy-D-ribose 1-phosphate | Orthophosphate + Deoxyguanosine -> 2-Deoxy-D-ribose 1-phosphate + Guanine | cytoplasmic | 2.4.2.1, 2.4.2.4 | Atc_2432 or Atc_2490 | -
Folate + NADPH + H+ => NADP+ + Dihydrofolate | Folate + NADPH + H+ -> NADP+ + Dihydrofolate | cytoplasmic | 1.5.1.3 | Atc_2772 | -
ATP + alpha-D-Glucose => ADP + alpha-D-Glucose 6-phosphate | alpha-D-Glucose + ATP -> ADP + alpha-D-Glucose 6-phosphate | cytoplasmic | - | - | -
AMP + H2O => Adenosine + Orthophosphate | AMP + H2O -> Adenosine + Orthophosphate | cytoplasmic | 3.1.3.5 | Atc_0305 | -
GDP + Thioredoxin => dGDP + Thioredoxin disulfide + H2O | GDP + Thioredoxin -> dGDP + Thioredoxin disulfide + H2O | cytoplasmic | 1.17.4.1 | Atc_2120 or Atc_2530 or Atc_2529 or Atc_m242 | -
ATP + dGMP <=> ADP + dGDP | dGMP + ATP <-> ADP + dGDP | cytoplasmic | 2.7.4.8, 2.7.4.12 | Atc_1969 | -
ATP + dGDP => ADP + dGTP | dGDP + ATP -> dGTP + ADP | cytoplasmic | 2.7.4.6 | Atc_1365 | -
GTP + H2O => Formamidopyrimidine nucleoside triphosphate | GTP + H2O -> Formamidopyrimidine nucleoside triphosphate | cytoplasmic | 3.5.4.16 | Atc_2155 | -
Formamidopyrimidine nucleoside triphosphate + H2O => 2,5-Diaminopyrimidine nucleoside triphosphate + Formate | Formamidopyrimidine nucleoside triphosphate + H2O -> 2,5-Diaminopyrimidine nucleoside triphosphate + Formate | cytoplasmic | 3.5.4.16 | Atc_2155 | -
2,5-Diaminopyrimidine nucleoside triphosphate => 2,5-Diamino-6-(5'-triphosphoryl-3',4'-trihydroxy-2'-oxopentyl)-amino-4-oxopyrimidine | 2,5-Diaminopyrimidine nucleoside triphosphate -> 2,5-Diamino-6-(5'-triphosphoryl-3',4'-trihydroxy-2'-oxopentyl)-amino-4-oxopyrimidine | cytoplasmic | 3.5.4.16 | Atc_2155 | -
2,5-Diamino-6-(5'-triphosphoryl-3',4'-trihydroxy-2'-oxopentyl)-amino-4-oxopyrimidine => 7,8-Dihydroneopterin 3'-triphosphate + H2O | 2,5-Diamino-6-(5'-triphosphoryl-3',4'-trihydroxy-2'-oxopentyl)-amino-4-oxopyrimidine -> H2O + 7,8-Dihydroneopterin 3'-triphosphate | cytoplasmic | 3.5.4.16 | Atc_2155 | -
7,8-Dihydroneopterin 3'-triphosphate + 3 H2O => 7,8-Dihydroneopterin + 3 Orthophosphate | 3 H2O + 7,8-Dihydroneopterin 3'-triphosphate -> 3 Orthophosphate + 7,8-Dihydroneopterin | cytoplasmic | 3.1.3.1 | Atc_2185 | -
7,8-Dihydroneopterin => Glycolaldehyde + 6-(Hydroxymethyl)-7,8-dihydropterin | 7,8-Dihydroneopterin -> Glycolaldehyde + 6-(Hydroxymethyl)-7,8-dihydropterin | cytoplasmic | 4.1.2.25 | Atc_2776 or Atc_1511 | -
ATP + 6-(Hydroxymethyl)-7,8-dihydropterin => AMP + 6-Hydroxymethyl-7,8-dihydropterin diphosphate | ATP + 6-(Hydroxymethyl)-7,8-dihydropterin -> AMP + 6-Hydroxymethyl-7,8-dihydropterin diphosphate | cytoplasmic | 2.7.6.3 | Atc_1511 | -
6-Hydroxymethyl-7,8-dihydropterin diphosphate + 4-Aminobenzoate => Diphosphate + Dihydropteroate | 6-Hydroxymethyl-7,8-dihydropterin diphosphate + 4-Aminobenzoate -> Diphosphate + Dihydropteroate | cytoplasmic | 2.5.1.15 | Atc_2533 | -
6-(Hydroxymethyl)-7,8-dihydropterin + 4-Aminobenzoate => Dihydropteroate + H2O | 4-Aminobenzoate + 6-(Hydroxymethyl)-7,8-dihydropterin -> Dihydropteroate + H2O | cytoplasmic | 2.5.1.15 | Atc_2533 | -
Glycolaldehyde + NAD+ + H2O => Glycolate + NADH + H+ | Glycolaldehyde + NAD+ + H2O -> Glycolate + NADH + H+ | cytoplasmic | 1.2.1.21 | - | -
ATP + UDP => ADP + UTP | UDP + ATP -> ADP + UTP | cytoplasmic | 2.7.4.6 | Atc_1365 | -
ATP + H2O => AMP + Diphosphate | ATP + H2O -> Diphosphate + AMP | cytoplasmic | 3.6.1.9, 3.6.1.8 | Atc_2819 | -
L-Alanine <=> D-Alanine | L-Alanine <-> D-Alanine | cytoplasmic | 5.1.1.1 | Atc_0235 | -
ATP + 2 D-Alanine => ADP + Orthophosphate + D-Alanyl-D-alanine | 2 D-Alanine + ATP -> ADP + Orthophosphate + D-Alanyl-D-alanine | cytoplasmic | 6.3.2.4 | Atc_2663 | -
Cys-Gly + H2O => L-Cysteine + Glycine | Cys-Gly + H2O -> L-Cysteine + Glycine | cytoplasmic | 3.4.11.2, 3.4.11.1, 3.4.11.23 | Atc_0724 or Atc_2150 | -
HCO3- + H+ <=> CO2 + H2O | HCO3- + H+ <-> CO2 + H2O | cytoplasmic | 4.2.1.1 | Atc_0929 | -
Thioredoxin + ADP => dADP + Thioredoxin disulfide + H2O | ADP + Thioredoxin -> dADP + Thioredoxin disulfide + H2O | cytoplasmic | 1.17.4.1 | Atc_2120 or Atc_2529 or Atc_m242 or Atc_2530 | -
ATP + dADP => ADP + dATP | dADP + ATP -> ADP + dATP | cytoplasmic | 2.7.4.6 | Atc_1365 | -
NAD+ + H2O => AMP + Nicotinamide D-ribonucleotide | NAD+ + H2O -> Nicotinamide D-ribonucleotide + AMP + H+ | cytoplasmic | 3.6.1.9, 3.6.1.22 | Atc_2819 | -
ATP + Nicotinamide D-ribonucleotide => Diphosphate + NAD+ | Nicotinamide D-ribonucleotide + ATP + H+ -> Diphosphate + NAD+ | cytoplasmic | 2.7.7.18, 2.7.7.1 | Atc_2824 | -
Nicotinamide-beta-riboside + Orthophosphate => Nicotinamide + alpha-D-Ribose 1-phosphate | Nicotinamide-beta-riboside + Orthophosphate -> Nicotinamide + alpha-D-Ribose 1-phosphate + H+ | cytoplasmic | 2.4.2.1 | Atc_2490 or Atc_2432 | -
Tetrathionate + H2O => Thiosulfate + Sulfate + sulfur + H | Tetrathionate + H2O -> Thiosulfate + H+ + Sulfate + Sulfur | cytoplasmic | - | - | -
4 Sulfur + 4 H2O + Oxygen => 2 Hydrogen sulfide + 2 Sulfite | Oxygen + 4 H2O + 4 Sulfur -> 2 Sulfite + 2 Hydrogen sulfide | cytoplasmic | 1.13.11.55 | - | -
Pyridoxamine phosphate + H2O + Oxygen => Pyridoxal phosphate + Ammonia + Hydrogen peroxide | Pyridoxamine phosphate + Oxygen + H2O -> Ammonia + Hydrogen peroxide + Pyridoxal phosphate | cytoplasmic | 1.4.3.5 | Atc_0644 | -
ATP + D-Glucose => ADP + D-Glucose 6-phosphate | D-Glucose + ATP -> ADP + D-Glucose 6-phosphate | cytoplasmic | 2.7.1.2, 2.7.1.1 | Atc_0527 | -
Folate + NADH + H+ => NAD+ + Dihydrofolate | Folate + NADH + H+ -> Dihydrofolate + NAD+ | cytoplasmic | 1.5.1.3 | Atc_2772 | -
Folate + 2 NADPH + 2 H+ => Tetrahydrofolate + 2 NADP+ | Folate + 2 NADPH + 2 H+ -> 2 NADP+ + Tetrahydrofolate | cytoplasmic | 1.5.1.3 | Atc_2772 | -
Folate + 2 NADH + 2 H+ => Tetrahydrofolate + 2 NAD+ | Folate + 2 NADH + 2 H+ -> Tetrahydrofolate + 2 NAD+ | cytoplasmic | 1.5.1.3 | Atc_2772 | -
Thioredoxin + UDP => dUDP + Thioredoxin disulfide + H2O | UDP + Thioredoxin -> dUDP + Thioredoxin disulfide + H2O | cytoplasmic | 1.17.4.1 | Atc_m242 or Atc_2530 or Atc_2529 or Atc_2120 | -
ATP + dUDP => ADP + dUTP | dUDP + ATP -> dUTP + ADP | cytoplasmic | 2.7.4.6 | Atc_1365 | -
dUTP + H2O => dUMP + Diphosphate | dUTP + H2O -> dUMP + Diphosphate | cytoplasmic | 3.6.1.23 | Atc_2498 | -
ATP + dUMP => ADP + dUDP | dUMP + ATP -> dUDP + ADP | cytoplasmic | 2.7.4.4, 2.7.4.9 | Atc_1021 | -
S-Sulfanylglutathione + Oxygen + H2O => Glutathione + Sulfite | Oxygen + S-Sulfanylglutathione + H2O -> Sulfite + Glutathione | cytoplasmic | 1.13.11.18 | Atc_2599 | -
ATP + Folinic acid + H+ => ADP + Orthophosphate + 5,10-Methenyltetrahydrofolate | ATP + Folinic acid + H+ -> ADP + Orthophosphate + 5,10-Methenyltetrahydrofolate | cytoplasmic | 6.3.3.2 | Atc_0700 | -
Acyl-[acyl-carrier protein] + Orthophosphate => Acyl phosphate + Acyl-carrier protein | Orthophosphate + Acyl-[acyl-carrier protein] -> Acyl phosphate + Acyl-carrier protein | cytoplasmic | 2.3.1.274 | Atc_1013 | -
ATP + GDP => ADP + GTP | ATP + GDP -> ADP + GTP | cytoplasmic | 2.7.4.6 | Atc_1365 | -
O-Phospho-4-hydroxy-L-threonine + NAD+ => 2-Amino-3-oxo-4-phosphonooxybutyrate + NADH + H+ | NAD+ + O-Phospho-4-hydroxy-L-threonine -> 2-Amino-3-oxo-4-phosphonooxybutyrate + NADH + H+ | cytoplasmic | 1.1.1.262 | Atc_2841 | -
2-Amino-3-oxo-4-phosphonooxybutyrate => 3-Amino-2-oxopropyl phosphate + CO2 | 2-Amino-3-oxo-4-phosphonooxybutyrate -> CO2 + 3-Amino-2-oxopropyl phosphate | cytoplasmic | 1.1.1.262 | Atc_2841 | -
Starch => Dextrin + Maltose | H2O + 2 Starch -> Dextrin + Maltose | cytoplasmic | 3.2.1.133, 3.2.1.2, 3.2.1.1 | Atc_0525 | -
ATP + AMP <=> 2 ADP | AMP + ATP <-> 2 ADP | cytoplasmic | 2.7.4.3 | Atc_0625 | -
Starch + Orthophosphate => Amylose + D-Glucose 1-phosphate | 4 Orthophosphate + 2 Starch -> 4 D-Glucose 1-phosphate | cytoplasmic | 2.4.1.1 | Atc_2667 or Atc_1529 | -
FAD + H2O => AMP + FMN | FAD + H2O -> AMP + FMN | cytoplasmic | 3.6.1.9, 3.6.1.18 | Atc_2819 | -
ATP + NAD+ => ADP + NADP+ | ATP + NAD+ -> NADP+ + ADP | cytoplasmic | 2.7.1.23 | Atc_0399 | -
Carbamate => Ammonia + CO2 | Carbamate -> Ammonia + CO2 | cytoplasmic | 4.2.1.104, 3.5.1.110 | - | -
ATP + Propanoate <=> ADP + Propanoyl phosphate | Propanoate + ATP <-> ADP + Propanoyl phosphate | cytoplasmic | 2.7.2.1, 2.7.2.15 | Atc_1324 | -
Propanoyl-CoA + Orthophosphate <=> Propanoyl phosphate + CoA | Propanoyl-CoA + Orthophosphate <-> Propanoyl phosphate + CoA | cytoplasmic | 2.3.1.222, 2.3.1.8 | Atc_1534 | -
ATP + CMP <=> ADP + CDP | ATP + CMP <-> ADP + CDP | cytoplasmic | 2.7.4.25, 2.7.4.14 | Atc_1393 | -
ATP + CDP => ADP + CTP | ATP + CDP -> CTP + ADP | cytoplasmic | 2.7.4.6 | Atc_1365 | -
Thioredoxin + CDP => dCDP + Thioredoxin disulfide + H2O | Thioredoxin + CDP -> Thioredoxin disulfide + H2O + dCDP | cytoplasmic | 1.17.4.1 | Atc_m242 or Atc_2530 or Atc_2529 or Atc_2120 | -
ATP + dCDP => ADP + dCTP | ATP + dCDP -> dCTP + ADP | cytoplasmic | 2.7.4.6 | Atc_1365 | -
dCTP + H2O => dUTP + Ammonia | dCTP + H2O -> dUTP + Ammonia | cytoplasmic | 3.5.4.13 | Atc_2500 | -
ATP + IDP <=> ADP + ITP | ATP + IDP <-> ITP + ADP | cytoplasmic | 2.7.4.6 | Atc_1365 | -
ITP + H2O => IMP + Diphosphate | ITP + H2O -> Diphosphate + IMP | cytoplasmic | 3.6.1.8, 3.6.1.66 | Atc_2267 | -
Deoxyadenosine + H2O => Deoxyinosine + Ammonia | Deoxyadenosine + H2O -> Ammonia + Deoxyinosine | cytoplasmic | 3.5.4.4 | Atc_2432 | -
Nicotinate D-ribonucleoside + Orthophosphate => Nicotinate + alpha-D-Ribose 1-phosphate + H+ | Nicotinate D-ribonucleoside + Orthophosphate -> alpha-D-Ribose 1-phosphate + H+ + Nicotinate | cytoplasmic | 2.4.2.1 | Atc_2490 or Atc_2432 | -
ATP + Propanoate + CoA <=> ADP + Orthophosphate + Propanoyl-CoA | CoA + Propanoate + ATP <-> Propanoyl-CoA + ADP + Orthophosphate | cytoplasmic | 6.2.1.13 | Atc_1528 | -
NAD+ + H2O => Nicotinamide + ADP-ribose | NAD+ + H2O -> Nicotinamide + ADP-ribose + H+ | cytoplasmic | 3.2.2.5, 3.2.2.6 | Atc_1003 | -
ADP-ribose + H2O => AMP + D-Ribose 5-phosphate | ADP-ribose + H2O -> D-Ribose 5-phosphate + AMP | cytoplasmic | 3.6.1.53, 3.6.1.21, 3.6.1.13 | Atc_0945 | -
ATP + Propanoate + CoA => AMP + Diphosphate + Propanoyl-CoA | CoA + Propanoate + ATP -> Propanoyl-CoA + Diphosphate + AMP | cytoplasmic | 6.2.1.1, 6.2.1.17 | - | -

Subsystem: Metabolic pathways